Gut microbiome atlas model msp_0956: Lipopolysaccharide biosynthesis
Organism: Fusobacterium sp. clos 1 1 (metagenomic species pangenome msp_0956)
16 reactions.
The model file names no subsystems; reactions are grouped by the subsystem or pathway that their identifiers have in BiGG, VMH, KEGG or MetaCyc, so a group may be only a fragment of its pathway.

reaction | equation | compartment | EC | gene rule | PMID
rxn02331: 2-Dehydro-3-deoxy-D-octonate-8-phosphate | H2O + Phosphoenolpyruvate + D-Arabinose5-phosphate → Phosphate + H+ + 3-Deoxy-D-manno-octulosonate8-phosphate | cytosol | 2.5.1.55, 4.1.2.16 | - | -
rxn02404: 3-Deoxy-D-manno-octulosonate-8-phosphate 8-phosphohydrolase | H2O + 3-Deoxy-D-manno-octulosonate8-phosphate → Phosphate + H+ + KDO | cytosol | 3.1.3.45 | - | -
rxn02405: CTP:3-deoxy-D-manno-octulosonate cytidylyltransferase | CTP + KDO → PPi + CMP-KDO | cytosol | 2.7.7.38 | - | -
rxn03182: 3-deoxy-D-manno-octulosonic acid transferase | CMP-KDO + Lipid IV(A) ⇌ CMP + KDO-lipid IV(A) | cytosol | 2.-.-.- | - | -
rxn03439: 3-deoxy-D-manno-octulosonic acid transferase | CMP-KDO + KDO-lipid IV(A) ⇌ CMP + kdo2-lipid iva | cytosol | 2.-.-.- | - | -
rxn06865: Endotoxin Synthesis (lauroyl transferase) | kdo2-lipid iva + Dodecanoyl-ACP → Lauroyl-KDO2-lipid IV(A) + ACP | cytosol | 2.3.1.- | - | -
rxn03917: sedoheptulose 7-phosphate isomerase | Sedoheptulose7-phosphate ⇌ D-Glycero-D-manno-heptose7-phosphate | cytosol | 5.-.-.- | - | -
rxn03918: D-glycero-D-manno-heptose 7-phosphate kinase | ATP + D-Glycero-D-manno-heptose7-phosphate → ADP + D-Glycero-D-manno-heptose1-7-bisphosphate | cytosol | 2.7.-.-, 2.7.1.- | - | -
rxn03919: D-glycero-D-manno-heptose 1,7-bisphosphate phosphatase | H2O + D-Glycero-D-manno-heptose1-7-bisphosphate → Phosphate + H+ + D-Glycero-D-manno-heptose1-phosphate | cytosol | 3.1.-.- | - | -
rxn03916: D-glycero-D-manno-hepose 1-phosphate adenyltransferase | ATP + D-Glycero-D-manno-heptose1-phosphate ⇌ PPi + ADP-D-glycero-D-manno-heptose | cytosol | 2.7.-.-, 2.7.7.- | - | -
rxn03511: ADP-D-glycero-D-manno-heptose 6-epimerase | ADP-D-glycero-D-manno-heptose ⇌ ADP-L-glycero-D-manno-heptose | cytosol | 5.1.3.20 | - | -
rxn06729: (R)-3-Hydroxytetradecanoly-[acyl-carrier-protein]:UDP-N-acetyl- | UDP-N-acetylglucosamine + HMA → UDP-3-O-(beta-hydroxymyristoyl)-N-acetylglucosamine + ACP | cytosol | 2.3.1.129 | - | -
rxn03146: UDP-3-O-acetylglucosamine deacetylase | H2O + UDP-3-O-(beta-hydroxymyristoyl)-N-acetylglucosamine → Acetate + UDP-3-O-(beta-hydroxymyristoyl)-D-glucosamine | cytosol | 3.5.1.- | - | -
rxn06723: UDP-3-O-(3-hydroxymyristoyl)glucosamine acyltransferase | UDP-3-O-(beta-hydroxymyristoyl)-D-glucosamine + HMA → H+ + UDP-2,3-bis(3-hydroxytetradecanoyl)glucosamine + ACP | cytosol | 2.3.1.- | - | -
rxn03159: UDP-2,3-bis(3-hydroxytetradecanoyl)-beta-D-glucosamine:2,3-bis-(3- | UDP-2,3-bis(3-hydroxytetradecanoyl)glucosamine + Lipid X ⇌ UDP + Lipid A disaccharide | cytosol | 2.4.1.182 | - | -
rxn03181: ATP:2,3,2',3'-tetrakis(3-hydroxytetradecanoyl)-D-glucosaminyl-beta- | ATP + Lipid A disaccharide → ADP + Lipid IV(A) | cytosol | 2.7.1.130 | - | -